Glycerophospholipid metabolism in Borreliella burgdorferi
Subsystem of 139.96 (emmamglass/PATHGENN), a genome-scale metabolic model of Borreliella burgdorferi. It holds 9 reactions and 6 genes.
The model file names no subsystems; reactions are grouped by the subsystem or pathway that their identifiers have in BiGG, VMH, KEGG or MetaCyc, so a group may be only a fragment of its pathway.
Gene identifiers with a prefix, such as bbu:BB_0243, appear to be sequence matches in KEGG and can belong to other species.

1. RXN-6841 (rxn28327_c), EC 1.1.5.3, 1.1.99.5
   Glycerol-3-phosphate + FAD <-> Glycerone-phosphate + FADH2  (cytosol)
   Genes: bbu:BB_0243

2. 1.1.1.8-RXN (rxn37873_c), EC 1.1.1.94
   NAD + Glycerol-3-phosphate <-> NADH + H+ + Glycerone-phosphate  (cytosol)
   Genes: bbj:BbuJD1_0368

3. Glycerol-3-Phosphate Dehydrogenase (Nad(P)+)-(Nadp) (rxn31786_c), EC 1.1.1.94
   NADP + Glycerol-3-phosphate <-> NADPH + H+ + Glycerone-phosphate  (cytosol)
   Genes: bbj:BbuJD1_0368

4. S-Adenosyl-L-methionine:phosphatidylethanolamine N-methyltransferase (rxn06091_c), EC 2.1.1.17
   Phosphatidylethanolamine + S-Adenosyl-L-methionine <-> Phosphatidyl-N-methylethanolamine + S-Adenosyl-homocysteine + H+  (cytosol)
   Genes: had:CDV25_04960

5. S-Adenosyl-L-Methionine:Phosphatidyl-N-Dimethylethanolamine N-Methyltransferase (rxn32753_c), EC 2.1.1.71
   Phosphatidyl-N-dimethylethanolamine + S-Adenosyl-L-methionine <-> S-Adenosyl-homocysteine + H+ + Lecithin  (cytosol)
   Genes: had:CDV25_04960

6. Phosphatidyl-N-Methylethanolamine N-Methyltransferase (rxn33063_c), EC 2.1.1.71
   S-Adenosyl-L-methionine + Phosphatidyl-N-methylethanolamine <-> S-Adenosyl-homocysteine + H+ + Phosphatidyl-N-dimethylethanolamine  (cytosol)
   Genes: had:CDV25_04960

7. CDP-diacylglycerol:choline O-phosphatidyltransferase (rxn06971_c), EC 2.7.8.24
   Choline + CDP-diacylglycerol <-> Lecithin + CMP + H+  (cytosol)
   Genes: bbu:BB_0249

8. CTP:phosphatidate cytidyltransferase (rxn06043_c), EC 2.7.7.41
   1,2-diacyl-sn-glycerol 3-phosphate + CTP <-> PPi + CDP-diacylglycerol  (cytosol)
   Genes: bbz:BbuZS7_0119

9. CDPdiacylglycerol:sn-glycerol-3-phosphate 3-phosphatidyltransferase (rxn06045_c), EC 2.7.8.5
   Glycerol-3-phosphate + CDP-diacylglycerol <-> Phosphatidylglycerophosphate + CMP + H+  (cytosol)
   Genes: bbur:L144_03545

Genes: bbu:BB_0249, bbu:BB_0243, bbj:BbuJD1_0368, bbur:L144_03545, had:CDV25_04960, bbz:BbuZS7_0119